Organism: Bos taurus
Category: Metabolic
Propagated by homology from PW018449

## Summary
A triglyceride (TG, triacylglycerol, TAG, or triacylglyceride) is an ester derived from glycerol and three fatty acids. Triglycerides are the main constituents of body fat in humans and other animals, as well as vegetable fat. They are also present in the blood to enable the bidirectional transference of adipose fat and blood glucose from the liver, and are a major component of human skin oils. (Wikipedia) De novo biosynthesis of triglycerides is also known as the phosphatidic acid pathway, and it is mainly associated with the liver and adipose tissue. All membrane-localized enzymes are coloured dark green in the image. First, dihydroxyacetone phosphate (or glycerone phosphate) from glycolysis is used by the cytosolic enzyme glycerol-3-phosphate dehydrogenase [NAD(+)] to synthesize sn-glycerol 3-phosphate. Second, the mitochondrial outer membrane enzyme glycerol-3-phosphate acyltransferase esterifies an acyl-group to the sn-1 position of sn-glycerol 3-phosphate to form 1-acyl-sn-glycerol 3-phosphate (lysophosphatidic acid or LPA). The next three steps are localized to the endoplasmic reticulum membrane. The enzyme 1-acyl-sn-glycerol-3-phosphate acyltransferase converts LPA into phosphatidic acid (1,2-diacyl-sn-glycerol 3-phosphate) by esterifying an acyl-group to the sn-2 position of the glycerol backbone. Next, magnesium-dependent phosphatidate phosphatase catalyzes the conversion of phosphatidic acid into diacylglycerol. Last, the enzyme diacylglycerol O-acyltransferase synthesizes triacylglycerol from diacylglycerol and a fatty acyl-CoA.

## Proteins
Glycerol-3-phosphate dehydrogenase [NAD(+)], cytoplasmic (GPD1, Q5EA88)

## Metabolites
Clupanodonoyl-CoA; Coenzyme A; DG(15:0/22:5(7Z,10Z,13Z,16Z,19Z)/0:0); Dihydroxyacetone phosphate; Erucoyl-CoA; Glycerol 3-phosphate; Hydrogen Ion; LysoPA(15:0/0:0); NAD; NADH; PA(15:0/22:5(7Z,10Z,13Z,16Z,19Z)); Pentadecanoyl-CoA; Phosphate; TG(15:0/22:5(7Z,10Z,13Z,16Z,19Z)/22:1(13Z)); Water

## Reactions among these elements
1. Dihydroxyacetone phosphate + NADH => Glycerol 3-phosphate + NAD; enzyme: Glycerol-3-phosphate dehydrogenase [NAD(+)], cytoplasmic (GPD1)
2. Pentadecanoyl-CoA + Glycerol 3-phosphate => Coenzyme A + LysoPA(15:0/0:0); enzyme: Glycerol-3-phosphate acyltransferase (GNPAT), glycerol-3-phosphate acyltransferase
3. LysoPA(15:0/0:0) + Clupanodonoyl-CoA => Coenzyme A + PA(15:0/22:5(7Z,10Z,13Z,16Z,19Z)); enzyme: 1-Acyl-sn-glycerol-3-phosphate acyltransferase (AGPAT1)
4. PA(15:0/22:5(7Z,10Z,13Z,16Z,19Z)) + Water => DG(15:0/22:5(7Z,10Z,13Z,16Z,19Z)/0:0) + Phosphate; enzyme: Phosphatidate phosphatase
5. DG(15:0/22:5(7Z,10Z,13Z,16Z,19Z)/0:0) + Erucoyl-CoA => TG(15:0/22:5(7Z,10Z,13Z,16Z,19Z)/22:1(13Z)) + Coenzyme A; enzyme: Diacylglycerol O-acyltransferase

Pathway: De Novo Triacylglycerol Biosynthesis TG(15:0/22:5(7Z,10Z,13Z,16Z,19Z)/22:1(13Z)) (PW153426)